Glycolysis / Gluconeogenesis in an organism or community that the file does not name
Subsystem of NT5014 (franciscozorrilla/melanie_screen_GEMs), a genome-scale metabolic model of an organism or community that the file does not name. It holds 19 reactions and 21 genes.
The model file names no subsystems; reactions are grouped by the subsystem or pathway that their identifiers have in BiGG, VMH, KEGG or MetaCyc, so a group may be only a fragment of its pathway.

- Ethanol + NADP+ <=> Acetaldehyde + H+ + NADPH in the cytosol. Alcohol dehydrogenase (ethanol, NADP) (EC 1.1.1.1, 1.1.1.184, 1.1.1.2), encoded by NZ_DS499579_1_349.
- D-Glycerate 2-phosphate <=> H2O + Phosphoenolpyruvate in the cytosol. Enolase (EC 4.2.1.11), encoded by NZ_DS499580_1_156.
- ADP + H+ + Phosphoenolpyruvate => ATP + Pyruvate in the cytosol. Pyruvate kinase (EC 2.7.1.40), encoded by NZ_DS499579_1_67 or NZ_DS499580_1_22.
- CoA + NAD+ + Pyruvate => Acetyl-CoA + CO2 + NADH in the cytosol. Pyruvate dehydrogenase (EC 2.3.1.12), encoded by NZ_DS499579_1_276.
- NAD+ + Dihydrolipolprotein => H+ + NADH + Lipoylprotein in the cytosol. Glycine-cleavage complex (EC 1.8.1.4), encoded by NZ_DS499579_1_276.
- ATP + D-Glucose => ADP + D-Glucose 6-phosphate + H+ in the cytosol. Hexokinase (D-glucose:ATP) (EC 2.7.1.2), encoded by NZ_DS499577_1_62 or NZ_DS499577_1_686.
- D-Glucose 6-phosphate <=> D-Fructose 6-phosphate in the cytosol. Glucose-6-phosphate isomerase (EC 5.3.1.9), encoded by NZ_DS499581_1_54.
- D-Fructose 6-phosphate <=> Dihydroxyacetone + Glyceraldehyde 3-phosphate in the cytosol. Fructose 6-phosphate aldolase (EC 4.1.2), no gene assigned.
- D-Fructose 1,6-bisphosphate <=> Dihydroxyacetone phosphate + Glyceraldehyde 3-phosphate in the cytosol. Fructose-bisphosphate aldolase (EC 4.1.2.13), encoded by NZ_DS499580_1_169.
- Dihydroxyacetone phosphate <=> Glyceraldehyde 3-phosphate in the cytosol. Triose-phosphate isomerase (EC 5.3.1.1), encoded by NZ_DS499577_1_529 or NZ_DS499579_1_545.
- Glyceraldehyde 3-phosphate + NAD+ + Phosphate <=> 3-Phospho-D-glyceroyl phosphate + H+ + NADH in the cytosol. Glyceraldehyde-3-phosphate dehydrogenase (EC 1.2.1.59), encoded by NZ_DS499581_1_88.
- 3-Phospho-D-glycerate + ATP <=> 3-Phospho-D-glyceroyl phosphate + ADP in the cytosol. Phosphoglycerate kinase (EC 2.7.2.3), encoded by NZ_DS499577_1_529.
- ATP + D-Fructose 6-phosphate => ADP + D-Fructose 1,6-bisphosphate + H+ in the cytosol. Phosphofructokinase (EC 2.7.1.11), encoded by NZ_DS499580_1_197.
- D-Fructose 1,6-bisphosphate + H2O => D-Fructose 6-phosphate + Phosphate in the cytosol. Fructose-bisphosphatase (EC 3.1.3.11), encoded by NZ_DS499580_1_331.
- D-Fructose 6-phosphate + Diphosphate => D-Fructose 1,6-bisphosphate + H+ + Phosphate in the cytosol. Phosphofructokinase (ppi-dependent (EC 2.7.1.90), encoded by NZ_DS499577_1_284.
- D-Glycerate 2-phosphate <=> 3-Phospho-D-glycerate in the cytosol. Phosphoglycerate mutase (EC 5.4.2.12), encoded by NZ_DS499577_1_329 or NZ_DS499577_1_719 or NZ_DS499579_1_405.
- Glycogen + Phosphate => D-Glucose 1-phosphate in the cytosol. Glycogen phosphorylase, encoded by NZ_DS499577_1_730 or NZ_DS499577_1_731.
- ATP + D-Glucose 1-phosphate + H+ => ADPglucose + Diphosphate in the cytosol. Glucose-1-phosphate adenylyltransferase (EC 2.7.7.27), no gene assigned.
- ADPglucose => ADP + Glycogen + H+ in the cytosol. Glycogen synthase (ADPGlc) (EC 2.4.1.21), encoded by NZ_DS499579_1_447.

Genes: NZ_DS499579_1_349, NZ_DS499580_1_156, NZ_DS499580_1_169, NZ_DS499580_1_331, NZ_DS499581_1_88, NZ_DS499579_1_276, NZ_DS499577_1_730, NZ_DS499577_1_731, NZ_DS499579_1_447, NZ_DS499577_1_62, NZ_DS499577_1_686, NZ_DS499580_1_197, NZ_DS499577_1_284, NZ_DS499581_1_54, NZ_DS499577_1_529, NZ_DS499577_1_329, NZ_DS499577_1_719, NZ_DS499579_1_405, NZ_DS499579_1_67, NZ_DS499580_1_22, NZ_DS499579_1_545